Cardiolipin Biosynthesis CL(10:0/16:0/18:1(11Z)/26:1(11Z)) (SMP0004453, PW005251)

Organism: Saccharomyces cerevisiae
Category: Metabolite Pathway / Metabolic

Summary
The biosynthesis of cardiolipin (CL) begins in the endoplasmic reticulum. Glycerone phosphate interacts with an NADPH resulting in the release of NADP and glycerol 3-phosphate. Glycerol 3-phosphate reacts with glycerol-3-phosphate O-acyltransferase resulting in the release of 1-acyl-sn-glycerol 3-phosphate (lysophosphatidic acid or LysoPA). The resulting compound reacts with an acyl-CoA via lysophosphatidate acyltransferase, resulting in the release of a phosphatidic acid (PA or 1,2-diacyl-sn-glycerol 3-phosphate). Phosphatidic acid is transported to the mitochondrial outer membrane. Once in, it gets transported into the mitochondrial inner membrane. The phosphatidic acid reacts with cytidine triphosphate through a phosphatidate cytidyltransferase resulting in the release of a CDP-diacylglycerol (CDP-DG). The resulting compound reacts with a glycerol 3-phosphate through a CDP-diacylglycerol-glycerol-3-phosphate 3-phosphatidyltransferase resulting in the release of cytidine monophosphate and phosphatidylglycerophosphate (PGP). PGP reacts with phosphatidylglycerophosphatase GEP4 resulting in the release of phosphatidylglycerol (PG). PG reacts with a CDP-DG through a cardiolipin synthase resulting in the release of CL and cytidine monophosphate. Cardiolipin remodelling begins with the removal of an acyl chain to form 1-monolysocardiolipin (1-MLCL) via the lipase Cld1p. This is followed by the enzyme Taz1p transferring an acyl chain from a phospholipid (e.g. phosphatidylcholine) to reform cardiolipin.

Steps
1. Hydrogen Ion + Glycerone phosphate + NADPH => NADP + Glycerol 3-phosphate
2. (2E)-Hexadecenoyl-CoA + Glycerol 3-phosphate => Coenzyme A + 1-palmitoylglycerol 3-phosphate; enzyme: Glycerol-3-phosphate O-acyltransferase (GPT2, SCT1)
3. Palmityl-CoA + 1-palmitoylglycerol 3-phosphate => Coenzyme A + PA(10:0/16:0); enzyme: oleoyl-CoA: lysophosphatidate acyltransferase (LOA1, ALE1, TGL4, SLC1, TGL5)
4. Transport: PA(10:0/16:0) [Mitochondrial Outer Membrane] => PA(10:0/16:0) [Inner Membrane]; transporter: Ups1/Mdm35p heterodimer (UPS1, MDM35)
5. Transport: PA(10:0/16:0) [Endoplasmic Reticulum] => PA(10:0/16:0) [Mitochondrial Outer Membrane]; transporter: ERMES COMPLEX (MMM1, MDM12, MDM10, MDM34)
6. PA(10:0/16:0) + Cytidine triphosphate + Hydrogen Ion => CDP-DG(10:0/16:0) + Pyrophosphate; enzyme: Phosphatidate cytidylyltransferase (CDS1, TAM41); EC 2.7.7.41
7. CDP-DG(10:0/16:0) + Glycerol 3-phosphate => Cytidine monophosphate + PGP(16:0/16:0) + Hydrogen Ion; enzyme: CDP-diacylglycerol--glycerol-3-phosphate 3-phosphatidyltransferase (PGS1); EC 2.7.8.5
8. Water + PGP(16:0/16:0) => PG(16:0/16:0) + Phosphate; enzyme: Phosphatidylglycerophosphatase GEP4, mitochondrial (GEP4); EC 3.1.3.27
9. PG(16:0/16:0) + CDP-DG(18:1(11Z)/26:1(11Z)) => Cytidine monophosphate + Hydrogen Ion + CL(10:0/16:0/18:1(11Z)/26:1(11Z)); enzyme: Cardiolipin synthase (CMP-forming) (CRD1); EC 2.7.8.41
10. CL(10:0/16:0/18:1(11Z)/26:1(11Z)) => CL(10:0/16:0/18:1(11Z)/26:1(11Z)) (the change is not specified)
11. CL(10:0/16:0/18:1(11Z)/26:1(11Z)) => 1-MLCL(0:0/16:0/16:0/16:0); enzyme: lipase Cldp1 (CENPK1137D_3078)
12. 1-MLCL(0:0/16:0/16:0/16:0) => 2-MLCL(16:0/16:0/16:0/0:0)
13. 2-MLCL(16:0/16:0/16:0/0:0) => 2-MLCL(16:0/16:0/16:0/0:0) (the change is not specified)
14. 2-MLCL(16:0/16:0/16:0/0:0) => CL(10:0/16:0/18:1(11Z)/26:1(11Z)); enzyme: transacylase Taz1p (CENPK1137D_1833)

Proteins
Glycerol-3-phosphate O-acyltransferase 2 (GPT2, P36148); Glycerol-3-phosphate O-acyltransferase 1 (SCT1, P32784); acyl-CoA:lyso-phospholipid acyltransferase (ALE1, Q08548); Probable 1-acyl-sn-glycerol-3-phosphate acyltransferase (SLC1, P33333); Lipase 4 (TGL4, P36165); Lysophosphatidic acid:oleoyl-CoA acyltransferase 1 (LOA1, Q06508); Lipase 5 (TGL5, Q12043); CDP-diacylglycerol--glycerol-3-phosphate 3-phosphatidyltransferase (PGS1, P25578); Phosphatidate cytidylyltransferase, mitochondrial (TAM41, P53230); Phosphatidylglycerophosphatase GEP4, mitochondrial (GEP4, P38812); Protein UPS1, mitochondrial (UPS1, Q05776); Mitochondrial distribution and morphology protein 34 (MDM34, P53083); Phosphatidate cytidylyltransferase (CDS1, P38221); Mitochondrial distribution and morphology protein 35 (MDM35, O60200); Maintenance of mitochondrial morphology protein 1 (MMM1, P41800); Mitochondrial distribution and morphology protein 10 (MDM10, P18409); Mitochondrial distribution and morphology protein 12 (MDM12, Q92328); Cardiolipin synthase (CMP-forming) (CRD1, Q07560); lipase Cldp1 (CENPK1137D_3078, N1P9W4); transacylase Taz1p (CENPK1137D_1833, N1NWI7)

Metabolites
(2E)-Hexadecenoyl-CoA; 1-MLCL(0:0/16:0/16:0/16:0); 1-palmitoylglycerol 3-phosphate; 2-MLCL(16:0/16:0/16:0/0:0); CDP-DG(10:0/16:0); CDP-DG(18:1(11Z)/26:1(11Z)); CL(10:0/16:0/18:1(11Z)/26:1(11Z)); Coenzyme A; Cytidine monophosphate; Cytidine triphosphate; Glycerol 3-phosphate; Glycerone phosphate; Hydrogen Ion; NADP; NADPH; PA(10:0/16:0); PG(16:0/16:0); PGP(16:0/16:0); Palmityl-CoA; Phosphate; Pyrophosphate; Water

References
PMID 8196651, PMID 7961476, PMID 15210723, PMID 7476212, PMID 8789261, PMID 9169874, PMID 11544256, PMID 8196765, PMID 24374639, PMID 7608137, PMID 1332308, PMID 8972579, PMID 8203164